Cardiolipin Biosynthesis CL(i-13:0/i-22:0/i-16:0/a-21:0) (SMP0060363, PW061313)

Organism: Homo sapiens
Category: Disease

Description:
Cardiolipin (CL) is an important component of the inner mitochondrial membrane where it constitutes about 20% of the total lipid composition. It is essential for the optimal function of numerous enzymes that are involved in mitochondrial energy metabolism. (Wikipedia) Cardiolipin biosynthesis occurs mainly in the mitochondria, but there also exists an alternative synthesis route for CDP-diacylglycerol that takes place in the endoplasmic reticulum. This second route may supplement this pathway. All membrane-localized enzymes are coloured dark green in the image. First, dihydroxyacetone phosphate (or glycerone phosphate) from glycolysis is used by the cytosolic enzyme glycerol-3-phosphate dehydrogenase [NAD(+)] to synthesize sn-glycerol 3-phosphate. Second, the mitochondrial outer membrane enzyme glycerol-3-phosphate acyltransferase esterifies an acyl-group to the sn-1 position of sn-glycerol 3-phosphate to form 1-acyl-sn-glycerol 3-phosphate (lysophosphatidic acid or LPA). Third, the enzyme 1-acyl-sn-glycerol-3-phosphate acyltransferase converts LPA into phosphatidic acid (PA or 1,2-diacyl-sn-glycerol 3-phosphate) by esterifying an acyl-group to the sn-2 position of the glycerol backbone. PA is then transferred to the inner mitochondrial membrane to continue cardiolipin synthesis. Fourth, magnesium-dependent phosphatidate cytidylyltransferase catalyzes the conversion of PA into CDP-diacylglycerol. Fifth, CDP-diacylglycerol--glycerol-3-phosphate 3-phosphatidyltransferase synthesizes phosphatidylglycerophosphate (PGP). Sixth, phosphatidylglycerophosphatase and protein-tyrosine phosphatase dephosphorylates PGP to form phosphatidylglycerol (PG). Last, cardiolipin synthase catalyzes the synthesis of cardiolipin by transferring a phosphatidyl group from a second CDP-diacylglycerol to PG. It requires a divalent metal cation cofactor. Newly synthesized cardiolipins undergo remodeling, a process carried out by the enzyme tafazzin. A mutated tafazzin gene disrupts this post-synthetic remodeling and causes Barth syndrome (BTHS), an X-linked human disease (PMID: 16973164). BTHS patients seem to lack acyl specificity and consequently, many potential cardiolipin species can exist (PMID: 16226238).

Proteins:
Phosphatidate cytidylyltransferase 2 (CDS2, O95674); Cardiolipin synthase (CRLS1, Q9UJA2); CDP-diacylglycerol--glycerol-3-phosphate 3-phosphatidyltransferase, mitochondrial (PGS1, Q32NB8); Glycerol-3-phosphate acyltransferase 1, mitochondrial (GPAM, Q9HCL2); Glycerol-3-phosphate dehydrogenase [NAD(+)], cytoplasmic (GPD1, P21695); Phosphatidylglycerophosphatase and protein-tyrosine phosphatase 1 (PTPMT1, Q8WUK0); 1-acyl-sn-glycerol-3-phosphate acyltransferase epsilon (AGPAT5, Q9NUQ2)

Metabolites:
CDP-DG(i-13:0/i-22:0); CDP-DG(i-16:0/a-21:0); CL(i-13:0/i-22:0/i-16:0/a-21:0); Coenzyme A; Cytidine monophosphate; Cytidine triphosphate; Dihydroxyacetone phosphate; Glycerol 3-phosphate; Hydrogen Ion; Isodocosanoyl-CoA; Isotridecanoyl-CoA; LPA(i-13:0/0:0); NAD; NADH; PA(i-13:0/i-22:0); PG(i-13:0/i-22:0); PGP(i-13:0/i-22:0); Phosphate; Pyrophosphate; Water

Reactions and transport:
1. NADH + Dihydroxyacetone phosphate + Hydrogen Ion => NAD + Glycerol 3-phosphate; catalysed by Glycerol-3-phosphate dehydrogenase [NAD(+)], cytoplasmic (GPD1)
2. Isotridecanoyl-CoA + Glycerol 3-phosphate => Coenzyme A + LPA(i-13:0/0:0); catalysed by Glycerol-3-phosphate acyltransferase 1, mitochondrial (GPAM)
3. LPA(i-13:0/0:0) + Isodocosanoyl-CoA => Coenzyme A + PA(i-13:0/i-22:0); catalysed by 1-acyl-sn-glycerol-3-phosphate acyltransferase epsilon (AGPAT5)
4. Cytidine triphosphate + PA(i-13:0/i-22:0) => CDP-DG(i-13:0/i-22:0) + Pyrophosphate; catalysed by Phosphatidate cytidylyltransferase 2 (CDS2); EC 2.7.7.41
5. CDP-DG(i-13:0/i-22:0) + Glycerol 3-phosphate => Cytidine monophosphate + PGP(i-13:0/i-22:0); catalysed by CDP-diacylglycerol--glycerol-3-phosphate 3-phosphatidyltransferase, mitochondrial (PGS1); EC 2.7.8.5
6. Water + PGP(i-13:0/i-22:0) => PG(i-13:0/i-22:0) + Phosphate; catalysed by Phosphatidylglycerophosphatase and protein-tyrosine phosphatase 1 (PTPMT1)
7. CDP-DG(i-16:0/a-21:0) + PG(i-13:0/i-22:0) => CL(i-13:0/i-22:0/i-16:0/a-21:0) + Cytidine monophosphate; catalysed by Cardiolipin synthase (CRLS1)

Linked pathways:
Glycolysis via Dihydroxyacetone phosphate

References:
PMID 16678169, PMID 21173190, PMID 22409430, PMID 18238778, PMID 16460752, PMID 24549054, PMID 7772607, PMID 14702039, PMID 17974005